A KEGG organism pathway
Organism: Pseudomonas aeruginosa NCGM2.S1 (Prokaryotes > Bacteria > other Gammaproteobacteria > Pseudomonas)
Projected from a reference pathway through KEGG orthologs, so not all of it need apply to this organism.

[Reactions]
- 4-Methylcatechol => 3-Methyl-cis,cis-hexadienedioate. 4-Methylcatechol + Oxygen <=> 3-Methyl-cis,cis-hexadienedioate (R05299, EC 1.13.11.1). Catalysed by catechol 1,2-dioxygenase: catA (NCGM2_3510).
- 3-Methyl-cis,cis-hexadienedioate => 4-Methylmuconolactone. 4-Methylmuconolactone <=> 3-Methyl-cis,cis-hexadienedioate (R05300, EC 5.5.1.1). Catalysed by muconate cycloisomerase: catB (NCGM2_3512).
- 3-Methyl-cis,cis-hexadienedioate <=> 3-Methylmuconolactone (R09229, EC 5.5.1.1). Catalysed by muconate cycloisomerase: catB.

The pathway described above: Toluene degradation - Pseudomonas aeruginosa NCGM2.S1
KEGG pathway pnc00623
Class: Metabolism > Xenobiotics biodegradation and metabolism
